superpathway of adenosylcobalamin salvage from cobinamide II in Edwardsiella ictaluri
Subsystem of Edwardsiella_ictaluri_Metacyc (JunGeng/Microbiota-D3), a genome-scale metabolic model of Edwardsiella ictaluri. It holds 5 reactions and 5 genes.

1. nicotinate D-ribonucleotide:5,6-dimethylbenzimidazole phospho-D-ribosyltransferase;nicotinate-nucleotide--dimethylbenzimidazole phosphoribosyltransferase (DMBPPRIBOSYLTRANS-RXN), EC 2.4.2.21
   5,6-dimethylbenzimidazole + beta-nicotinate D-ribonucleotide -> alpha-ribazole 5'-phosphate + nicotinate + H+  (system)
   Genes: cobT

2. adenosyl-cobalamin-5'-phosphate synthase;adenosylcobinamide-GDP:alpha-ribazole-5-phosphate ribazoletransferase;cobalamin 5'-phosphate synthase;adenosylcobalamin synthase (COBALAMIN5PSYN-RXN), EC 2.7.8.26
   adenosylcobinamide-GDP + alpha-ribazole 5'-phosphate -> adenosylcobalamin 5'-phosphate + GMP + H+  (system)
   Genes: cobS

3. adenosylcobalamine-5'-phosphate phosphatase;alpha-ribazole-5'-phosphate phosphatase;adenosylcobalamin 5'-phosphate phosphatase (RXN-8770), EC 3.1.3.73
   adenosylcobalamin 5'-phosphate + H2O -> adenosylcobalamin + phosphate  (system)
   Genes: DB741_RS07790
   Evidence: PMID 12195810

4. adenosylcobinamide-phosphate synthase (RXN-6261), EC 6.3.1.10
   ATP + adenosylcobyrate + (R)-1-amino-2-propanol O-2-phosphate -> adenosyl-cobinamide phosphate + ADP + H+ + phosphate  (system)
   Genes: cbiB

5. adenosylcobinamide-phosphate guanylyltransferase;GTP:adenosylcobinamide-phosphate guanylyltransferase;cobinamide phosphate guanylyltransferase (COBINPGUANYLYLTRANS-RXN), EC 2.7.7.62
   adenosyl-cobinamide phosphate + GTP + H+ -> adenosylcobinamide-GDP + diphosphate  (system)
   Genes: cobU

Genes: cobT, cobU, cobS, DB741_RS07790, cbiB